One subsystem of Generated by homology with MetaCyc database (JunGeng/Microbiota-D3), a genome-scale metabolic model of Bifidobacterium pseudocatenulatum DSM 20438 = JCM 1200 = LMG 10505: 3 reactions and 2 genes.

- 5-amino-6-(5-phospho-D-ribitylamino)uracil + H2O -> 5-amino-6-(D-ribitylamino)uracil + phosphate in the system. 5-amino-6-(5-phospho-D-ribitylamino)uracil phosphatase (EC 3.1.3.104), encoded by WP_004219736.1.
- ATP + riboflavin -> ADP + FMN + H+ in the system. riboflavin kinase (EC 2.7.1.26), encoded by ribF [WP_033524204.1].
- ATP + FMN + H+ -> FAD + diphosphate in the system. FAD synthetase;FMN adenylyltransferase (EC 2.7.7.2), encoded by ribF [WP_033524204.1].

Subsystem: flavin biosynthesis III (fungi)